98671.20 (emmamglass/ProbioticsAndWomensHealth): Valine, leucine and isoleucine degradation
Organism: Pseudoglutamicibacter albus
18 reactions and 16 genes.
The model file names no subsystems; reactions are grouped by the subsystem or pathway that their identifiers have in BiGG, VMH, KEGG or MetaCyc, so a group may be only a fragment of its pathway.
Identifiers like aul:DCC27_005760 are KEGG genes, often of other species, which seem to stand in for this genome's matching genes.

1. (S)-3-Hydroxyisobutyryl-CoA hydro-lyase, EC 4.2.1.17
   Methacrylyl-CoA + H2O ⇌ (S)-3-Hydroxyisobutyryl-CoA  (cytosol)
   Genes: aul:DCC27_005760 or arl:AFL94_13755 or thap:FNC98_02075 or dex:HWD60_13890

2. Unsaturated Acyl-Coa Hydratase, EC 4.2.1.17
   2-methyl-3-hydroxy-butyryl-CoA ⇌ Tiglyl-CoA + H2O  (cytosol)
   Genes: aul:DCC27_005760 or arl:AFL94_13755 or thap:FNC98_02075 or dex:HWD60_13890

3. Isovaleryl-Coa Dehydrogenase, EC 1.3.8.4, 1.3.99.10, 1.3.99.3
   Isovaleryl-CoA + FAD ⇌ FADH2 + Dimethylacryloyl-CoA  (cytosol)
   Genes: asg:FB03_05025

4. Enoyl-Coa Hydratase, 3-Hydroxyisovaleryl-Coa Forming, EC 4.2.1.17
   Dimethylacryloyl-CoA + H2O ⇌ 3-Hydroxyisovaleryl-CoA  (cytosol)
   Genes: aul:DCC27_005760 or arl:AFL94_13755 or thap:FNC98_02075 or dex:HWD60_13890

5. 3-Hydroxy-2-methylpropanoate:NAD+ oxidoreductase, EC 1.1.1.31, 1.1.1.35
   (2R)-3-hydroxy-2-methylpropanoate + NAD ⇌ (2S)-2-methyl-3-oxopropanoate + NADH + H+  (cytosol)
   Genes: brr:C1N80_00140 or thap:FNC98_02075 or pnp:IJ22_04600

6. L-3-Amino-isobutanoate:2-oxoglutarate aminotransferase, EC 2.6.1.22
   L-3-Amino-isobutyrate + 2-Oxoglutarate ⇌ 3-Oxo-2-methylpropanoate + L-Glutamate  (cytosol)
   Genes: mlu:Mlut_10360

7. Valine Transaminase, EC 2.6.1.42, 2.6.1.6
   2-Oxoglutarate + L-Valine ⇌ L-Glutamate + 3-Methyl-2-oxobutanoate  (cytosol)
   Genes: satk:SA2016_2431

8. Isoleucine Transaminase, EC 2.6.1.42
   L-Isoleucine + 2-Oxoglutarate ⇌ L-Glutamate + 3MOP  (cytosol)
   Genes: satk:SA2016_2431

9. BRANCHED-CHAINAMINOTRANSFERLEU-RXN, EC 2.6.1.42, 2.6.1.6, 2.6.1.67
   L-Leucine + 2-Oxoglutarate ⇌ L-Glutamate + 4MOP  (cytosol)
   Genes: satk:SA2016_2431

10. 3-methyl-2-oxobutanoate dehydrogenase, 4-Methyl-2-oxopentanoate transforming, EC 1.2.4.4
   4MOP + TPP + H+ ⇌ 3-Methyl-1-hydroxybutyl-TPP + CO2  (cytosol)
   Genes: sta:STHERM_c19760

11. 3-methyl-2-oxobutanoate dehydrogenase, 3-Methyl-2-oxopentanoate transforming, EC 1.2.4.4
   3MOP + TPP + H+ ⇌ 2-Methyl-1-hydroxybutyl-TPP + CO2  (cytosol)
   Genes: sta:STHERM_c19760

12. 3-methyl-2-oxobutanoate dehydrogenase, EC 1.2.4.4
   TPP + H+ + 3-Methyl-2-oxobutanoate ⇌ CO2 + 2-Methyl-1-hydroxypropyl-TPP  (cytosol)
   Genes: sta:STHERM_c19760

13. 3-methyl-2-oxobutanoate dehydrogenase, 2-Methyl-1-hydroxypropyl-ThPP transforming, EC 1.2.4.4
   2-Methyl-1-hydroxypropyl-TPP + Lipoamide ⇌ TPP + S-(2-Methylpropionyl)-dihydrolipoamide  (cytosol)
   Genes: sta:STHERM_c19760

14. (S)-Methylmalonate semialdehyde:NAD+ oxidoreductase, EC 1.2.1.3
   H2O + NAD + 3-Oxo-2-methylpropanoate ⇌ Methylmalonate + NADH + 2 H+  (cytosol)
   Genes: cgt:cgR_2330 or bme:BMEII0141 or nae:BHE16_07920

15. (2S,3S)-3-hydroxy-2-methylbutanoyl-CoA:NAD+ oxidoreductase, EC 1.1.1.178, 1.1.1.35
   NAD + 2-methyl-3-hydroxy-butyryl-CoA ⇌ NADH + H+ + 2-Methylacetoacetyl-CoA  (cytosol)
   Genes: thap:FNC98_02075

16. Acetyl-Coa C-Acyltransferase, EC 2.3.1.16, 2.3.1.9
   2-Methylacetoacetyl-CoA + CoA ⇌ Propionyl-CoA + Acetyl-CoA  (cytosol)
   Genes: cef:CE0673

17. Propionyl-Coa Carboxylase, EC 6.4.1.3
   ATP + Propionyl-CoA + H2CO3 → D-methylmalonyl-CoA + ADP + Phosphate + H+  (cytosol)
   Genes: aai:AARI_08560 or gcr:GcLGCM259_0659

18. (S)-3-Hydroxy-3-Methylglutaryl-Coa Hydro-Lyase (Trans-3-Methylglutaconyl-Coa-Forming), EC 4.2.1.18
   HMG-CoA ⇌ 3-Methylglutaconyl-CoA + H2O  (cytosol)

Genes: aul:DCC27_005760, arl:AFL94_13755, thap:FNC98_02075, dex:HWD60_13890, asg:FB03_05025, sta:STHERM_c19760, cef:CE0673, brr:C1N80_00140, pnp:IJ22_04600, mlu:Mlut_10360, cgt:cgR_2330, bme:BMEII0141, nae:BHE16_07920, aai:AARI_08560, gcr:GcLGCM259_0659, satk:SA2016_2431